One subsystem of 2026098.4 (emmamglass/bacterialvaginosis_interactions), a genome-scale metabolic model of Bifidobacteriaceae bacterium NR026: 14 reactions and 11 genes.
The model file names no subsystems; reactions are grouped by the subsystem or pathway that their identifiers have in BiGG, VMH, KEGG or MetaCyc, so a group may be only a fragment of its pathway.
The model names genes by KEGG entries, such as frf:LO80_03075. These are probably homologs, not this organism's own genes.

reaction | equation | compartment | EC | gene rule | PMID
Acetyl-Coa:Putrescine N-Acetyltransferase | Putrescine + Acetyl-CoA -> N-Acetylputrescine + CoA + H+ | cytosol | 2.3.1.57 | frf:LO80_03075 | -
HPROa | trans-4-Hydroxy-L-proline + NAD <-> 3-Hydroxy-L-1-pyrroline-5-carboxylate + NADH + 2 H+ | cytosol | 1.5.1.2 | gvh:HMPREF9231_0861 | -
L-hydroxyproline dehydrogenase (NADP) | NADP + trans-4-Hydroxy-L-proline <-> NADPH + 2 H+ + 3-Hydroxy-L-1-pyrroline-5-carboxylate | cytosol | 1.5.1.2 | gvh:HMPREF9231_0861 | -
4-Guanidinobutanamide amidohydrolase | 4-Guanidinobutanamide + H2O -> 4-Guanidinobutanoate + NH3 | cytosol | 3.5.1.4 | vei:Veis_0353 or lagg:B0E33_10030 | -
rxn05124 | gamma-L-Glutamylputrescine + H2O + O2 -> gamma-glutamyl-gamma-butyraldehyde + H2O2 + NH3 | cytosol | 1.4.3.-, 1.4.3.M3 | bac:BamMC406_5161 | -
L-Ornithine Ammonia-Lyase (Cyclizing; L-Proline-Forming) | Ornithine -> L-Proline + NH3 | cytosol | 4.3.1.12 | car:cauri_1343 | -
Proline Racemase | L-Proline -> D-Proline | cytosol | 5.1.1.4 | hdi:HDIA_0807 | -
1-pyrroline-5-carboxylate reductase | NADP + L-Proline <-> 1-Pyrroline-5-carboxylate + NADPH + 2 H+ | cytosol | 1.5.1.2 | gvh:HMPREF9231_0861 | -
1-pyrroline-5-carboxylate reductase | NAD + L-Proline <-> NADH + 2 H+ + 1-Pyrroline-5-carboxylate | cytosol | 1.5.1.2 | gvh:HMPREF9231_0861 | -
L-erythro-4-Hydroxyglutamate:2-oxoglutarate aminotransferase | (2S,4R)-2-amino-4-hydroxypentanedioate + 2-Oxoglutarate <-> (2R)-2-hydroxy-4-oxopentanedioate + L-Glutamate | cytosol | 2.6.1.1, 2.6.1.23 | gvg:HMPREF0421_20325 | -
Amino-Acid N-Acetyltransferase | Acetyl-CoA + L-Glutamate -> N-Acetyl-L-glutamate + CoA + H+ | cytosol | 2.3.1.1 | cig:E7741_00380 | -
ATP-L-glutamate 5-phosphotransferase | ATP + L-Glutamate <-> ADP + L-Glutamyl 5-phosphate | cytosol | 2.7.2.11 | gvh:HMPREF9231_1231 | -
Glutamate-5-Semialdehyde Dehydrogenase, Glyoxysome | L-Glutamyl 5-phosphate + NADPH + H+ -> L-Glutamate5-semialdehyde + NADP + Phosphate | cytosol | 1.2.1.41 | gvg:HMPREF0421_20864 | -
L-Ornithine:2-oxo-acid aminotransferase | 2-Oxoglutarate + Ornithine <-> L-Glutamate + L-Glutamate5-semialdehyde | cytosol | 2.6.1.13 | - | -

Subsystem: Arginine and proline metabolism